A KEGG organism pathway
Organism: Amycolatopsis sp. DSM 110486 (Prokaryotes > Bacteria > Actinomycetota > Amycolatopsis)
Projected from a reference pathway through KEGG orthologs, so not all of it need apply to this organism.
Only part of this genome's gene assignments is listed here.

Reaction sequence 1 (genes listed for only part of it):
(1) L-Aspartate => Iminoaspartate. Reaction R00481 or R07410 or R07407.
(2) Iminoaspartate => Quinolinate. Quinolinate + 2 H2O + Orthophosphate <=> Iminoaspartate + Glycerone phosphate (R04292, EC 2.5.1.72). Catalysed by quinolinate synthase: nadA (K1T34_29180).
(3) Quinolinate => Nicotinate D-ribonucleotide. Nicotinate D-ribonucleotide + Diphosphate + CO2 <=> Quinolinate + 5-Phospho-alpha-D-ribose 1-diphosphate (R03348, EC 2.4.2.19). Catalysed by nicotinate-nucleotide pyrophosphorylase (carboxylating): nadC (K1T34_29190).
(4) Nicotinate D-ribonucleotide <=> Deamino-NAD+. ATP + Nicotinate D-ribonucleotide <=> Diphosphate + Deamino-NAD+ (R03005, EC 2.7.7.18). Catalysed by nicotinate-nucleotide adenylyltransferase: nadD (K1T34_03530).
(5) Deamino-NAD+ => NAD+. ATP + Deamino-NAD+ + Ammonia <=> AMP + Diphosphate + NAD+ (R00189, EC 6.3.1.5). Catalysed by NAD+ synthase: nadE (K1T34_42830).

Further reactions:
  Maleic acid <=> Fumarate (R01087, EC 5.2.1.1). Catalysed by maleate isomerase: K1T34_01595.
  Deamino-NAD+ => Nicotinate D-ribonucleotide. Deamino-NAD+ + H2O <=> AMP + Nicotinate D-ribonucleotide (R03004, EC 3.6.1.22). Catalysed by NAD+ diphosphatase: nudC (K1T34_24260).
  NAD+ => Nicotinamide D-ribonucleotide. NAD+ + H2O <=> AMP + Nicotinamide D-ribonucleotide (R00103, EC 3.6.1.22). Catalysed by NAD+ diphosphatase: nudC.
  Nicotinamide D-ribonucleotide <=> NAD+. ATP + Nicotinamide D-ribonucleotide <=> Diphosphate + NAD+ (R00137, EC 2.7.7.18). Catalysed by nicotinate-nucleotide adenylyltransferase: nadD.
  NAD+ <=> NADP+. NADPH + NAD+ <=> NADP+ + NADH (R00112, EC 1.6.1.1). Catalysed by NAD(P) transhydrogenase: sthA (K1T34_31705).
  NAD+ <=> NADP+. NADPH + NAD+ + H+ <=> NADP+ + NADH + H+ (R13176, EC 7.1.1.1). Catalysed by proton-translocating NAD(P)+ transhydrogenase subunit beta: pntB (K1T34_50375).

Name of this pathway: Nicotinate and nicotinamide metabolism - Amycolatopsis sp. DSM 110486
KEGG pathway amyd00760
Class: Metabolism > Metabolism of cofactors and vitamins
